AGORA2 Escherichia coli KTE189: Lysine metabolism
Organism: Escherichia coli KTE189
21 reactions and 24 genes.

- N2-Acetyl-L-aminoadipyl-delta-phosphate + Nicotinamide adenine dinucleotide phosphate - reduced -> N2-Acetyl-L-aminoadipate semialdehyde + Nicotinamide adenine dinucleotide phosphate + hydrogenphosphate in the cytosol. Lysine biosynthesis AAA pathway 2/AcetylCoA to Lysine, encoded by A13O_RS01855 or WP_001289180.1 or WP_000799949.1.
- Water + Lysopine + Nicotinamide adenine dinucleotide phosphate <-> proton + L-lysine + Nicotinamide adenine dinucleotide phosphate - reduced + Pyruvate in the cytosol. N2-(D-1-carboxylethyl)-L-lysine:NADP+ oxidoreductase (L-lysine-forming), encoded by A13O_RS17655 or WP_001298540.1.
- L-lysine <-> (3S)-3,6-Diaminohexanoate in the cytosol. Lysine 2,3-aminomutase (EC 5.4.3.2), encoded by A13O_RS19375.
- proton + L-lysine -> 1,5-Diaminopentane + Carbon dioxide in the cytosol. lysine decarboxylase (EC 4.1.1.18), encoded by (WP_001295380.1 or WP_001535041.1) or A13O_RS19450 or A13O_RS21875.
- 1,5-Diaminopentane + 2-Oxoglutarate -> L-glutamate + Water + proton + Piperideine in the cytosol. Cadaverine aminotranferase, no gene assigned.
- 5-Aminopentanoate + 2-Oxoglutarate <-> L-glutamate + 5-Oxopentanoate in the cytosol. 5-aminopentanoate:2-oxoglutarate aminotransferase (EC 2.6.1.48), no gene assigned.
- 2-Oxoglutarate + N-Succinyl-LL-2,6-diaminoheptanedioate <-> L-glutamate + N-Succinyl-2-L-amino-6-oxoheptanedioate in the cytosol. succinyldiaminopimelate transaminase (EC 2.6.1.17), encoded by 1181735.3.3833_8.peg.
- Water + Nicotinamide adenine dinucleotide + 5-Oxopentanoate <-> Glutarate + 2 proton + Nicotinamide adenine dinucleotide - reduced in the cytosol. glutarate-semialdehyde:NAD+ oxidoreductase (EC 1.2.1.20), no gene assigned.
- ATP + Coenzyme A + Glutarate -> ADP + glutaryl-CoA(5-) + hydrogenphosphate in the cytosol. glutaryl-CoA synthetase (EC 6.2.1.6), no gene assigned.
- 2 Water + Nicotinamide adenine dinucleotide + Piperideine -> 5-Aminopentanoate + proton + Nicotinamide adenine dinucleotide - reduced in the cytosol. Piperideine dehydrogenase (EC 1.5.1), no gene assigned.
- L-lysine <-> D-lysine in the cytosol. Lysine racemase, encoded by A13O_RS21275 or A13O_RS07290.
- D-lysine <-> 2,5-Diaminohexanoate in the cytosol. D-2,6-Diaminohexanoic acid 5,6-aminomutase, encoded by WP_000045295.1.
- L-Aspartate 4-semialdehyde + Pyruvate <-> 4-hydroxy-tetrahydrodipicolinate + Water + proton in the cytosol. 4-hydroxy-tetrahydrodipicolinate synthase, encoded by 1181735.3.2877.peg or 1181735.3.860.peg.
- 4-hydroxy-tetrahydrodipicolinate + proton + Nicotinamide adenine dinucleotide - reduced <-> Water + Nicotinamide adenine dinucleotide + 2,3,4,5-Tetrahydrodipicolinate in the cytosol. 4-hydroxy-tetrahydrodipicolinate reductase, encoded by 1181735.3.201.peg.
- Water + Succinyl-CoA + 2,3,4,5-Tetrahydrodipicolinate -> Coenzyme A + N-Succinyl-2-L-amino-6-oxoheptanedioate in the cytosol. tetrahydrodipicolinate succinylase (EC 2.3.1.117), encoded by 1181735.3.344.peg.
- Water + N6-Acetyl-LL-2,6-diaminoheptanedioate <-> LL-2,6-Diaminoheptanedioate + Acetate in the cytosol. N-acetyl-L,L-diaminopimelate deacetylase (EC 3.5.1.47), encoded by 1181735.3.4345_17.peg.
- LL-2,6-Diaminoheptanedioate <-> meso-2,6-Diaminoheptanedioate in the cytosol. diaminopimelate epimerase (EC 5.1.1.7), encoded by A13O_RS21550 or WP_001160654.1.
- meso-2,6-Diaminoheptanedioate + proton -> Carbon dioxide + L-lysine in the cytosol. diaminopimelate decarboxylase (EC 4.1.1.20), encoded by 1181735.3.2571_21.peg.
- S-Adenosyl-L-methionine + Peptidyl-L-lysine -> Protein N6-Methyl-L-Lysine + S-Adenosyl-L-homocysteine in the cytosol. HMR 6975 (EC 2.1.1.43), encoded by A13O_RS07815.
- Protein N6-Methyl-L-Lysine + S-Adenosyl-L-methionine -> Protein N6,N6-dimethyl-L-lysine + S-Adenosyl-L-homocysteine in the cytosol. S-Adenosyl-L-Methionine:Cytochrome-C-L-Lysine N6-Methyltransferase (EC 2.1.1.43), encoded by A13O_RS07815.
- Water + N-Succinyl-LL-2,6-diaminoheptanedioate -> LL-2,6-Diaminoheptanedioate + Succinate in the cytosol. succinyl-diaminopimelate desuccinylase (EC 3.5.1.18), encoded by 1181735.3.2870.peg.

Genes: 1181735.3.201.peg, 1181735.3.2877.peg, 1181735.3.860.peg, A13O_RS01855, WP_001289180.1, WP_000799949.1, A13O_RS17655, WP_001298540.1, WP_000045295.1, 1181735.3.4345_17.peg, 1181735.3.2571_21.peg, A13O_RS21550, WP_001160654.1, A13O_RS07815, A13O_RS19375, WP_001295380.1, WP_001535041.1, A13O_RS19450, A13O_RS21875, A13O_RS21275, A13O_RS07290, 1181735.3.2870.peg, 1181735.3.3833_8.peg, 1181735.3.344.peg